# Nucleotide excision repair - Campylobacter jejuni subsp. jejuni 35925B2
KEGG pathway cjq03420
Organism: Campylobacter jejuni subsp. jejuni 35925B2 (Prokaryotes > Bacteria > Campylobacterota > Campylobacter)
Genes are placed on KEGG's reference pathway by orthology. The organism may not use every step.
Class: Genetic Information Processing > Replication and repair

## Genes
- mfd (UC78_1043): Transcription-repair-coupling factor [K03723; EC 5.6.2.4]
- uvrA (UC78_0331): UvrABC system protein A [K03701]
- uvrB (UC78_0655): UvrABC system protein B [K03702]
- uvrC (UC78_1198): UvrABC system protein C [K03703]
- pcrA (UC78_1059): ATP-dependent DNA helicase PcrA [K03657; EC 5.6.2.4]
- uvrD (UC78_0740): DNA helicase II [K03657; EC 5.6.2.4]
- ligA_1 (UC78_0570): DNA ligase [K01972; EC 6.5.1.2]
